# Metabolic pathways - Natronomonas salina (part 5 of 6)
KEGG pathway nsal01100
Organism: Natronomonas salina (Prokaryotes > Archaea > Methanobacteriota > Natronomonas)
Projected from a reference pathway through KEGG orthologs, so not all of it need apply to this organism.

[Further reactions]
  L-Glutamate + L-Cysteine <=> gamma-L-Glutamyl-L-cysteine. ATP + L-Glutamate + L-Cysteine <=> ADP + Orthophosphate + gamma-L-Glutamyl-L-cysteine (R00894, EC 6.3.2.2). Catalysed by glutamate---cysteine ligase / carboxylate-amine ligase: HWV07_01170.
  GDP-4-dehydro-6-deoxy-D-mannose <=> GDP-4-amino-4,6-dideoxy-alpha-D-mannose. GDP-4-amino-4,6-dideoxy-alpha-D-mannose + 2-Oxoglutarate <=> GDP-4-dehydro-6-deoxy-D-mannose + L-Glutamate (R10460, EC 2.6.1.102). Catalysed by perosamine synthetase: HWV07_06500.
  1D-myo-Inositol 3-phosphate <=> myo-Inositol. 1D-myo-Inositol 3-phosphate + H2O <=> myo-Inositol + Orthophosphate (R01187, EC 3.1.3.25). Catalysed by myo-inositol-1(or 4)-monophosphatase: HWV07_01940, HWV07_14485.
  N4-Acetylaminobutanal <=> 4-Acetamidobutanoate. N4-Acetylaminobutanal + NAD+ + H2O <=> 4-Acetamidobutanoate + NADH + H+ (R05050, EC 1.2.1.3). Catalysed by aldehyde dehydrogenase (NAD+): HWV07_03985, HWV07_05745, HWV07_09850, HWV07_13590.
  (S)-Malate <=> Pyruvate + CO2. (S)-Malate + NADP+ <=> Pyruvate + CO2 + NADPH + H+ (R00216, EC 1.1.1.40). Catalysed by malate dehydrogenase (oxaloacetate-decarboxylating)(NADP+): HWV07_13775, HWV07_17495.
  Adenylyl sulfate <=> 3'-Phosphoadenylyl sulfate. ATP + Adenylyl sulfate <=> ADP + 3'-Phosphoadenylyl sulfate (R00509, EC 2.7.1.25). Catalysed by adenylylsulfate kinase: cysC (HWV07_15500).
  3'-Phosphoadenylyl sulfate <=> Sulfite. Thioredoxin + 3'-Phosphoadenylyl sulfate <=> Thioredoxin disulfide + Sulfite + Adenosine 3',5'-bisphosphate (R02021, EC 1.8.4.8). Catalysed by phosphoadenosine phosphosulfate reductase: HWV07_05660.
  UDP-alpha-D-galactose <=> UDP-glucose. UDP-glucose <=> UDP-alpha-D-galactose (R00291, EC 5.1.3.2). Catalysed by UDP-glucose 4-epimerase: HWV07_05130, HWV07_06420, HWV07_06755, HWV07_06890, HWV07_06960, HWV07_17695, HWV07_17700.
  2-Oxo-2,3-dihydrofuran-5-acetate <=> 3-Oxoadipate. 2-Oxo-2,3-dihydrofuran-5-acetate + H2O <=> 3-Oxoadipate (R02991, EC 3.1.1.24). Catalysed by 3-oxoadipate enol-lactonase: HWV07_01310, HWV07_12240.
  2,5-Dioxopentanoate <=> 2-Oxoglutarate. 2,5-Dioxopentanoate + NADP+ + H2O <=> 2-Oxoglutarate + NADPH + H+ (R00264, EC 1.2.1.3). Catalysed by aldehyde dehydrogenase (NAD+): HWV07_03985, HWV07_05745, HWV07_09850, HWV07_13590.
  L-Proline <=> (S)-1-Pyrroline-5-carboxylate. L-Proline + Quinone <=> (S)-1-Pyrroline-5-carboxylate + Hydroquinone (R01253, EC 1.5.5.2). Catalysed by proline dehydrogenase: HWV07_08095, HWV07_09860.
  GMP <=> Guanosine. GMP + H2O <=> Guanosine + Orthophosphate (R01227, EC 3.1.3.5). Catalysed by 5'/3'-nucleotidase: surE.
  alpha-D-Glucose 6-phosphate <=> D-Glucose 1-phosphate. D-Glucose 1-phosphate <=> alpha-D-Glucose 6-phosphate (R00959, EC 5.4.2.2). Catalysed by phosphomannomutase / phosphoglucomutase: glmM.
  Phosphatidylserine <=> Phosphatidylethanolamine. Phosphatidylserine <=> Phosphatidylethanolamine + CO2 (R02055, EC 4.1.1.65). Catalysed by phosphatidylserine decarboxylase: HWV07_02020.
  Dihydrolipoylprotein <=> Enzyme N6-(dihydrolipoyl)lysine. Dihydrolipoylprotein + Lipoyl-carrier protein E2 <=> Glycine cleavage system H + Enzyme N6-(dihydrolipoyl)lysine (R12432, EC 2.3.1.204). Catalysed by lipoyl-[GcvH]:protein N-lipoyltransferase: HWV07_10190.
  L-Arogenate <=> L-Phenylalanine. L-Arogenate <=> L-Phenylalanine + H2O + CO2 (R00691, EC 4.2.1.51). Catalysed by prephenate dehydratase: pheA.
  UDP-glucose <=> UDP-6-sulfoquinovose. UDP-glucose + Sulfite <=> UDP-6-sulfoquinovose + H2O (R05775, EC 3.13.1.1). Catalysed by UDP-sulfoquinovose synthase: HWV07_17690.
  D-Glucose 1-phosphate <=> D-Glucose 6-phosphate (R08639, EC 5.4.2.2). Catalysed by phosphomannomutase / phosphoglucomutase: glmM.
  Hexadecanoic acid <=> Palmitoyl-CoA. ATP + Hexadecanoic acid + CoA <=> AMP + Palmitoyl-CoA + Diphosphate (R01280, EC 6.2.1.3). Catalysed by long-chain-fatty-acid---CoA ligase: HWV07_01915, HWV07_02030, HWV07_02375, HWV07_06680, HWV07_07965, HWV07_09540, HWV07_10355, HWV07_13835, HWV07_13980, HWV07_14915.
  Ubiquinone + NADH + H+ => Ubiquinol + NAD+. Ubiquinone + NADH + H+ + 4 H+ <=> Ubiquinol + NAD+ + 4 H+ (R11945, EC 7.1.1.2). Catalysed by NADH-quinone oxidoreductase subunit A: HWV07_05070; NADH-quinone oxidoreductase subunit B: HWV07_05065; NADH-quinone oxidoreductase subunit F: HWV07_08440; NADH-quinone oxidoreductase subunit H: HWV07_05055; NADH-quinone oxidoreductase subunit I: HWV07_05050; NADH-quinone oxidoreductase subunit J: HWV07_05040, HWV07_05045; NADH-quinone oxidoreductase subunit K: nuoK (HWV07_05035); NADH-quinone oxidoreductase subunit L: nuoL (HWV07_05030); NADH-quinone oxidoreductase subunit M: HWV07_05025; NADH-quinone oxidoreductase subunit N: HWV07_05020; NADH-quinone oxidoreductase subunit C/D: HWV07_05060.
  D-Ribose 5-phosphate <=> 5-Phospho-alpha-D-ribose 1-diphosphate. ATP + D-Ribose 5-phosphate <=> AMP + 5-Phospho-alpha-D-ribose 1-diphosphate (R01049, EC 2.7.6.1). Catalysed by ribose-phosphate pyrophosphokinase: prs (HWV07_16145).
  (Glc)3 (GlcNAc)2 (Man)9 (PP-Dol)1 + Protein asparagine <=> Dolichyl diphosphate + (Glc)3 (GlcNAc)2 (Man)9 (Asn)1. Protein asparagine + G00008 <=> Dolichyl diphosphate + G00009 (R05976, EC 2.4.99.18). Catalysed by dolichyl-diphosphooligosaccharide---protein glycosyltransferase: HWV07_17670.
  D-Ribose 5-phosphate + D-Glyceraldehyde 3-phosphate + L-Glutamine <=> Pyridoxal phosphate. D-Ribose 5-phosphate + D-Glyceraldehyde 3-phosphate + L-Glutamine <=> Pyridoxal phosphate + L-Glutamate + 3 H2O + Orthophosphate (R10089, EC 4.3.3.6). Catalysed by pyridoxal 5'-phosphate synthase pdxS subunit: pdxS (HWV07_18060); pyridoxal 5'-phosphate synthase pdxT subunit: pdxT (HWV07_10885).
  2-Oxoadipate <=> Glutaryl-CoA. 2-Oxoadipate + CoA + NAD+ <=> Glutaryl-CoA + CO2 + NADH + H+ (R01933, EC 1.2.1.-). Catalysed by dihydrolipoyl dehydrogenase: lpdA.
  3-Oxostearoyl-[acp] <=> (3R)-3-Hydroxyoctadecanoyl-[acyl-carrier protein]. 3-Oxostearoyl-[acp] + NADPH + H+ <=> (3R)-3-Hydroxyoctadecanoyl-[acyl-carrier protein] + NADP+ (R07763, EC 1.1.1.100). Catalysed by 3-oxoacyl-[acyl-carrier protein] reductase: HWV07_02675, HWV07_11895, HWV07_16555, HWV07_18220.
  Octanoic acid <=> [Lipoyl-carrier protein E2]-N6-octanoyl-L-lysine. ATP + Octanoic acid + Lipoyl-carrier protein E2 <=> [Lipoyl-carrier protein E2]-N6-octanoyl-L-lysine + AMP + Diphosphate (R12429, EC 6.3.1.20). Catalysed by lipoate---protein ligase: HWV07_13550.
  Retinol <=> Retinal. Retinol + NAD+ <=> Retinal + NADH + H+ (R02124, EC 1.1.1.1). Catalysed by alcohol dehydrogenase: HWV07_07595; alcohol dehydrogenase, propanol-preferring: HWV07_05920.
  Acetoacetyl-CoA <=> (S)-3-Hydroxybutanoyl-CoA. (S)-3-Hydroxybutanoyl-CoA + NADP+ <=> Acetoacetyl-CoA + NADPH + H+ (R01976, EC 1.1.1.157). Catalysed by 3-hydroxybutyryl-CoA dehydrogenase: HWV07_03625, HWV07_04460.
  (R)-3-Hydroxybutanoyl-CoA <=> Poly-beta-hydroxybutyrate. n (R)-3-Hydroxybutanoyl-CoA <=> Poly-beta-hydroxybutyrate + n CoA (R04254, EC 2.3.1.304). Catalysed by poly[(R)-3-hydroxyalkanoate] polymerase subunit PhaC: phaC (HWV07_12325); poly[(R)-3-hydroxyalkanoate] polymerase subunit PhaE: HWV07_12330.
  3-Oxopropanoate <=> beta-Alanine. beta-Alanine + 2-Oxoglutarate <=> 3-Oxopropanoate + L-Glutamate (R00908, EC 2.6.1.19). Catalysed by 4-aminobutyrate aminotransferase: HWV07_01610.
  Propanoyl-CoA <=> 2-Methylacetoacetyl-CoA. Propanoyl-CoA + Acetyl-CoA <=> CoA + 2-Methylacetoacetyl-CoA (R00927, EC 2.3.1.16). Catalysed by acetyl-CoA acyltransferase: HWV07_16705, HWV07_18945.
  2,5-Dichloro-4-oxohex-2-enedioate <=> 2,5-Dichloro-carboxymethylenebut-2-en-4-olide. 2,5-Dichloro-carboxymethylenebut-2-en-4-olide + H2O <=> 2,5-Dichloro-4-oxohex-2-enedioate (R06835, EC 3.1.1.45). Catalysed by carboxymethylenebutenolidase: HWV07_16390.
  L-Glutamate <=> L-Glutamine. L-Glutamine + H2O <=> L-Glutamate + Ammonia (R00256, EC 3.5.1.2, 6.3.5.5). Catalysed by carbamoyl-phosphate synthase large subunit: carB; carbamoyl-phosphate synthase small subunit: carA; phosphoribosylformylglycinamidine synthase subunit PurQ / glutaminase: purQ.
  2-Oxoglutarate <=> L-Glutamate. L-Glutamate + NAD+ + H2O <=> 2-Oxoglutarate + Ammonia + NADH + H+ (R00243, EC 1.4.1.3). Catalysed by glutamate dehydrogenase (NAD(P)+): HWV07_03960.
  (4R)-4-Hydroxy-2-oxoglutarate <=> L-erythro-4-Hydroxyglutamate. L-erythro-4-Hydroxyglutamate + 2-Oxoglutarate <=> (4R)-4-Hydroxy-2-oxoglutarate + L-Glutamate (R05052, EC 2.6.1.1). Catalysed by aspartate aminotransferase: HWV07_05100, HWV07_06240, HWV07_14090.
  L-Serine + Glyoxylate <=> Glycine + Hydroxypyruvate. L-Serine + Pyruvate <=> Hydroxypyruvate + L-Alanine (R00585, EC 2.6.1.51). Catalysed by alanine-glyoxylate transaminase / serine-glyoxylate transaminase / serine-pyruvate transaminase: HWV07_19370.
  Glycine <=> L-Threonine. L-Threonine <=> Glycine + Acetaldehyde (R00751, EC 4.1.2.48). Catalysed by threonine aldolase: HWV07_10910.
  (S)-Lactate <=> Acetate. (S)-Lactate + Oxygen <=> Acetate + CO2 + H2O (R00319, EC 1.13.12.4). Catalysed by lactate 2-monooxygenase: HWV07_03610, HWV07_13570.
  Acetate <=> Acetyl-CoA. ATP + Acetate + CoA <=> ADP + Acetyl-CoA + Orthophosphate (R00229, EC 6.2.1.13). Catalysed by acetate---CoA ligase (ADP-forming): HWV07_01020.
  Acetate <=> Acetyl adenylate. ATP + Acetate <=> Diphosphate + Acetyl adenylate (R00316, EC 6.2.1.1). Catalysed by acetyl-CoA synthetase: HWV07_06710, acs, HWV07_15335.
  Acetyl adenylate <=> Acetyl-CoA. Acetyl adenylate + CoA <=> AMP + Acetyl-CoA (R00236, EC 6.2.1.1). Catalysed by acetyl-CoA synthetase: HWV07_06710, acs, HWV07_15335.
  Acetaldehyde <=> Acetate. Acetaldehyde + NAD+ + H2O <=> Acetate + NADH + H+ (R00710, EC 1.2.1.3). Catalysed by aldehyde dehydrogenase (NAD+): HWV07_03985, HWV07_05745, HWV07_09850, HWV07_13590.
  alpha-D-Ribose 1,2-cyclic phosphate 5-phosphate <=> D-Ribose 1,5-bisphosphate. alpha-D-Ribose 1,2-cyclic phosphate 5-phosphate + H2O <=> D-Ribose 1,5-bisphosphate (R10205, EC 3.1.4.55). Catalysed by phosphoribosyl 1,2-cyclic phosphate phosphodiesterase: HWV07_12580, HWV07_16715.
  Pyruvate <=> (R)-Lactate. (R)-Lactate + 2 Ferricytochrome c <=> Pyruvate + 2 Ferrocytochrome c + 2 H+ (R00197, EC 1.1.2.4). Catalysed by D-lactate dehydrogenase (cytochrome): HWV07_02965.
  Acetyl phosphate <=> Acetate. Acetyl phosphate + H2O <=> Acetate + Orthophosphate (R00317, EC 3.6.1.7). Catalysed by acylphosphatase: HWV07_01690, HWV07_18755.
  Pyruvate <=> L-Cysteine. L-Cysteine + H2O <=> Hydrogen sulfide + Pyruvate + Ammonia (R00782, EC 4.4.1.1). Catalysed by cystathionine gamma-lyase: HWV07_06330, HWV07_15380, HWV07_16265.
  L-Cystine <=> Thiocysteine. L-Cystine + H2O <=> Pyruvate + Ammonia + Thiocysteine (R02408, EC 4.4.1.1). Catalysed by cystathionine gamma-lyase: HWV07_06330, HWV07_15380, HWV07_16265.
  L-Cysteate <=> 3-Sulfopyruvate. L-Cysteate + 2-Oxoglutarate <=> 3-Sulfopyruvate + L-Glutamate (R02433, EC 2.6.1.1). Catalysed by aspartate aminotransferase: HWV07_05100, HWV07_06240, HWV07_14090.
  Pyruvate <=> Mercaptopyruvate. Mercaptopyruvate + Thioredoxin <=> Hydrogen sulfide + Pyruvate + Thioredoxin disulfide (R03105, EC 2.8.1.2). Catalysed by thiosulfate/3-mercaptopyruvate sulfurtransferase: HWV07_01125, HWV07_01130.
  3-Sulfinylpyruvate <=> 3-Sulfino-L-alanine. 3-Sulfino-L-alanine + 2-Oxoglutarate <=> 3-Sulfinylpyruvate + L-Glutamate (R02619, EC 2.6.1.1). Catalysed by aspartate aminotransferase: HWV07_05100, HWV07_06240, HWV07_14090.
  Mercaptopyruvate <=> L-Cysteine. L-Cysteine + 2-Oxoglutarate <=> Mercaptopyruvate + Glutamate (R00896, EC 2.6.1.1). Catalysed by aspartate aminotransferase: HWV07_05100, HWV07_06240, HWV07_14090.
  Phosphoenolpyruvate <=> Enolpyruvoyl-2-diphospho-5'-guanosine. Phosphoenolpyruvate + GTP <=> Enolpyruvoyl-2-diphospho-5'-guanosine + Diphosphate (R12646, EC 2.7.7.105). Catalysed by 2-phospho-L-lactate/phosphoenolpyruvate guanylyltransferase: cofC.
  Enolpyruvoyl-2-diphospho-5'-guanosine <=> Dehydro coenzyme F420-0. Enolpyruvoyl-2-diphospho-5'-guanosine + 7,8-Didemethyl-8-hydroxy-5-deazariboflavin <=> GMP + Dehydro coenzyme F420-0 (R12648, EC 2.7.8.28). Catalysed by LPPG:FO 2-phospho-L-lactate transferase: HWV07_19045.
  Oxaloacetate <=> L-Aspartate. L-Aspartate + H2O + Oxygen <=> Oxaloacetate + Ammonia + Hydrogen peroxide (R00357, EC 1.4.3.16). Catalysed by L-aspartate oxidase: HWV07_16935.
  L-Threonine O-3-phosphate <=> D-1-Aminopropan-2-ol O-phosphate. L-Threonine O-3-phosphate <=> D-1-Aminopropan-2-ol O-phosphate + CO2 (R06530, EC 4.1.1.81). Catalysed by threonine-phosphate decarboxylase: HWV07_14460.
  2-Oxoglutarate <=> Succinyl-CoA. 2-Oxoglutarate + CoA + NAD+ <=> Succinyl-CoA + CO2 + NADH + H+ (R08549, EC 1.2.1.105). Catalysed by dihydrolipoyl dehydrogenase: lpdA.
  D-Glutamate <=> D-Glutamine. D-Glutamine + H2O <=> D-Glutamate + Ammonia (R01579, EC 3.5.1.2). Catalysed by phosphoribosylformylglycinamidine synthase subunit PurQ / glutaminase: purQ.
  (3S)-Citramalyl-CoA <=> Itaconyl-CoA. (3S)-Citramalyl-CoA <=> Itaconyl-CoA + H2O (R02491, EC 4.2.1.56). Catalysed by itaconyl-CoA hydratase: HWV07_13725.
  5'-Methylthioadenosine <=> 5'-S-Methyl-5'-thioinosine. 5'-Methylthioadenosine + H2O <=> 5'-S-Methyl-5'-thioinosine + Ammonia (R09660, EC 3.5.4.31). Catalysed by 5-methylthioadenosine/S-adenosylhomocysteine deaminase: HWV07_11785.
  Succinate semialdehyde <=> 2,4-Dihydroxyhept-2-enedioate. Succinate semialdehyde + Pyruvate <=> 2,4-Dihydroxyhept-2-enedioate (R01647, EC 4.1.2.52). Catalysed by 4-hydroxy-2-oxoheptanedioate aldolase: HWV07_02915, HWV07_12000.
  2-Hydroxy-6-oxoocta-2,4,7-trienoate <=> 3-Vinylcatechol. 3-Vinylcatechol + Oxygen <=> 2-Hydroxy-6-oxoocta-2,4,7-trienoate (R05404, EC 1.13.11.2). Catalysed by catechol 2,3-dioxygenase: HWV07_14325.
  2-Methylpropanoyl-CoA <=> 2-Methylprop-2-enoyl-CoA. 2-Methylpropanoyl-CoA + Acceptor <=> 2-Methylprop-2-enoyl-CoA + Reduced acceptor (R02661, EC 1.3.8.1, 1.3.8.7). Catalysed by butyryl-CoA dehydrogenase: HWV07_01525, HWV07_01635, HWV07_19095; acyl-CoA dehydrogenase: HWV07_00410, HWV07_01830, HWV07_02835, HWV07_02905, HWV07_03680, HWV07_11715.
  (S)-Methylmalonate semialdehyde <=> Methylmalonate. (S)-Methylmalonate semialdehyde + NAD+ + H2O <=> Methylmalonate + NADH + H+ (R03869, EC 1.2.1.3). Catalysed by aldehyde dehydrogenase (NAD+): HWV07_03985, HWV07_05745, HWV07_09850, HWV07_13590.
  2-Phenylacetamide <=> Phenylacetic acid. 2-Phenylacetamide + H2O <=> Phenylacetic acid + Ammonia (R02540, EC 3.5.1.4). Catalysed by amidase: HWV07_05480, HWV07_06185.
  L-Phenylalanine <=> 2-Phenylacetamide. L-Phenylalanine + Oxygen <=> 2-Phenylacetamide + CO2 (R00698, EC 1.11.1.21). Catalysed by catalase-peroxidase: katG (HWV07_19125).
  4-Coumaryl alcohol <=> p-Hydroxyphenyl lignin (R04007, EC 1.11.1.21). Catalysed by catalase-peroxidase: katG.
  Coniferyl alcohol <=> Guaiacyl lignin (R02596, EC 1.11.1.21). Catalysed by catalase-peroxidase: katG.
  Sinapyl alcohol <=> Syringyl lignin (R03919, EC 1.11.1.21). Catalysed by catalase-peroxidase: katG.
  Itaconate <=> Itaconyl-CoA. ATP + Itaconate + CoA <=> ADP + Orthophosphate + Itaconyl-CoA (R02404, EC 6.2.1.5). Catalysed by succinyl-CoA synthetase alpha subunit: sucD; succinyl-CoA synthetase beta subunit: sucC.
  6-Deoxy-5-ketofructose 1-phosphate <=> 2-Amino-3,7-dideoxy-D-threo-hept-6-ulosonic acid. L-Aspartate 4-semialdehyde + 6-Deoxy-5-ketofructose 1-phosphate <=> 2-Amino-3,7-dideoxy-D-threo-hept-6-ulosonic acid + Hydroxypyruvaldehyde phosphate (R08568, EC 2.2.1.10). Catalysed by fructose-bisphosphate aldolase / 2-amino-3,7-dideoxy-D-threo-hept-6-ulosonate synthase: HWV07_13660.
  2-Amino-3,7-dideoxy-D-threo-hept-6-ulosonic acid <=> 3-Dehydroquinate. 2-Amino-3,7-dideoxy-D-threo-hept-6-ulosonic acid + H2O + NAD+ <=> 3-Dehydroquinate + Ammonia + NADH + H+ (R08569, EC 1.4.1.24). Catalysed by 3-dehydroquinate synthase II: HWV07_13605.
  GTP <=> 3',5'-Cyclic GMP. GTP <=> 3',5'-Cyclic GMP + Diphosphate (R00434, EC 4.6.1.1). Catalysed by adenylate cyclase, class 2: cyaB (HWV07_00300).
  3',5'-Cyclic GMP <=> GMP. 3',5'-Cyclic GMP + H2O <=> GMP (R01234, EC 3.1.4.17). Catalysed by 3',5'-cyclic-nucleotide phosphodiesterase: HWV07_10155.
  Xanthosine 5'-phosphate <=> Xanthosine. Xanthosine 5'-phosphate + H2O <=> Xanthosine + Orthophosphate (R02719, EC 3.1.3.5). Catalysed by 5'/3'-nucleotidase: surE.
  dGTP <=> dGMP. dGTP + H2O <=> dGMP + Diphosphate (R01855, EC 3.6.1.-). Catalysed by XTP/dITP diphosphohydrolase: HWV07_16820.
  Deoxyguanosine <=> dGMP. dGMP + H2O <=> Deoxyguanosine + Orthophosphate (R01968, EC 3.1.3.5). Catalysed by 5'/3'-nucleotidase: surE.
  GTP <=> 2-Amino-5-formylamino-6-(5-phospho-D-ribosylamino)pyrimidin-4(3H)-one. GTP + 3 H2O <=> 2-Amino-5-formylamino-6-(5-phospho-D-ribosylamino)pyrimidin-4(3H)-one + 2 Orthophosphate (R07306, EC 3.5.4.29). Catalysed by GTP cyclohydrolase IIa: HWV07_19590.
  GTP <=> 7,8-Dihydroneopterin 2',3'-cyclic phosphate. GTP + H2O <=> 7,8-Dihydroneopterin 2',3'-cyclic phosphate + Formate + Diphosphate (R10348, EC 3.5.4.39). Catalysed by GTP cyclohydrolase IV: HWV07_15910.
  Dihydrofolate <=> Folate. Dihydrofolate + NAD+ <=> Folate + NADH + H+ (R02235, EC 1.5.1.3). Catalysed by dihydrofolate reductase: HWV07_04585.
  Folate <=> Tetrahydrofolate. Tetrahydrofolate + 2 NAD+ <=> Folate + 2 NADH + 2 H+ (R00937, EC 1.5.1.3). Catalysed by dihydrofolate reductase: HWV07_04585.
  Tetrahydrofolate <=> 10-Formyltetrahydrofolate. 10-Formyltetrahydrofolate + H2O <=> Formate + Tetrahydrofolate (R00944, EC 3.5.1.10). Catalysed by formyltetrahydrofolate deformylase: HWV07_17205.
  Folinic acid <=> 5,10-Methenyltetrahydrofolate. ATP + Folinic acid + H+ <=> ADP + Orthophosphate + 5,10-Methenyltetrahydrofolate (R02301, EC 6.3.3.2). Catalysed by 5-formyltetrahydrofolate cyclo-ligase: HWV07_04880.
  Tetrahydrofolate <=> 10-Formyltetrahydrofolate. L-Methionyl-tRNA + 10-Formyltetrahydrofolate <=> Tetrahydrofolate + N-Formylmethionyl-tRNA (R03940, EC 2.1.2.9). Catalysed by methionyl-tRNA formyltransferase: HWV07_06855.
  Folate <=> Tetrahydrofolate. Tetrahydrofolate + 2 NADP+ <=> Folate + 2 NADPH + 2 H+ (R00940, EC 1.5.1.3). Catalysed by dihydrofolate reductase: HWV07_04585.
  Dihydrofolate <=> Folate. Dihydrofolate + NADP+ <=> Folate + NADPH + H+ (R02236, EC 1.5.1.3). Catalysed by dihydrofolate reductase: HWV07_04585.
  L-Methionine <=> Methanethiol. O-Acetyl-L-homoserine + Methanethiol <=> L-Methionine + Acetate (R00651, EC 2.5.1.49). Catalysed by O-acetylhomoserine (thiol)-lyase: HWV07_12405, HWV07_12415.
  Thiosulfate <=> Sulfite. Thiosulfate + Cyanide ion <=> Sulfite + Thiocyanate (R01931, EC 2.8.1.1). Catalysed by thiosulfate/3-mercaptopyruvate sulfurtransferase: HWV07_01125, HWV07_01130.
  Adenylyl sulfate <=> P1,P4-Bis(5'-adenosyl)tetraphosphate. Adenylyl sulfate + ATP <=> Sulfate + P1,P4-Bis(5'-adenosyl)tetraphosphate (R01618, EC 2.7.7.53). Catalysed by ATP adenylyltransferase: HWV07_17280.
  AMP <=> Adenine. AMP + Diphosphate <=> Adenine + 5-Phospho-alpha-D-ribose 1-diphosphate (R00190, EC 2.4.2.7). Catalysed by adenine phosphoribosyltransferase: HWV07_05625, HWV07_07690, HWV07_18725.
  P1,P4-Bis(5'-adenosyl)tetraphosphate <=> ADP. ADP + ATP <=> Orthophosphate + P1,P4-Bis(5'-adenosyl)tetraphosphate (R00126, EC 2.7.7.53). Catalysed by ATP adenylyltransferase: HWV07_17280.
  ATP <=> 3',5'-Cyclic AMP. ATP <=> 3',5'-Cyclic AMP + Diphosphate (R00089, EC 4.6.1.1). Catalysed by adenylate cyclase, class 2: cyaB.
  3',5'-Cyclic AMP <=> AMP. 3',5'-Cyclic AMP + H2O <=> AMP (R00191, EC 3.1.4.17). Catalysed by 3',5'-cyclic-nucleotide phosphodiesterase: HWV07_10155.
  dADP <=> dAMP. ATP + dAMP <=> ADP + dADP (R01547, EC 2.7.4.3). Catalysed by adenylate kinase: HWV07_18600; adenylate kinase: HWV07_00775.
  dAMP <=> Deoxyadenosine. dAMP + H2O <=> Deoxyadenosine + Orthophosphate (R02088, EC 3.1.3.5). Catalysed by 5'/3'-nucleotidase: surE.
  Cob(I)yrinate a,c diamide <=> Adenosyl cobyrinate a,c diamide. Cob(I)yrinate a,c diamide + ATP <=> Adenosyl cobyrinate a,c diamide + Triphosphate (R05220, EC 2.5.1.17). Catalysed by cob(I)alamin adenosyltransferase: HWV07_19105; cob(I)alamin adenosyltransferase: HWV07_14205.
  1-(5'-Phosphoribosyl)-5-amino-4-imidazolecarboxamide <=> 5-Amino-4-imidazolecarboxyamide. 1-(5'-Phosphoribosyl)-5-amino-4-imidazolecarboxamide + Diphosphate <=> 5-Amino-4-imidazolecarboxyamide + 5-Phospho-alpha-D-ribose 1-diphosphate (R04378, EC 2.4.2.7). Catalysed by adenine phosphoribosyltransferase: HWV07_05625, HWV07_07690, HWV07_18725.
  2-Oxobutanoate <=> Propanoyl-CoA. 2 Oxidized ferredoxin + 2-Oxobutanoate + CoA <=> 2 Reduced ferredoxin + Propanoyl-CoA + CO2 + 2 H+ (R01199, EC 1.2.7.1). Catalysed by pyruvate ferredoxin oxidoreductase alpha subunit: HWV07_04035; pyruvate ferredoxin oxidoreductase beta subunit: HWV07_04040.
  D-Fructose <=> D-Fructose 1-phosphate. ATP + D-Fructose <=> ADP + D-Fructose 1-phosphate (R00866, EC 2.7.1.3). Catalysed by ketohexokinase: HWV07_11330.
  D-Fructose 1-phosphate <=> Glycerone phosphate. D-Fructose 1-phosphate <=> Glycerone phosphate + D-Glyceraldehyde (R02568, EC 4.1.2.13). Catalysed by fructose-bisphosphate aldolase, class I: HWV07_04470; fructose-bisphosphate aldolase / 2-amino-3,7-dideoxy-D-threo-hept-6-ulosonate synthase: HWV07_13660.
  beta-D-Glucose <=> beta-D-Glucose 6-phosphate. ATP + beta-D-Glucose <=> ADP + beta-D-Glucose 6-phosphate (R01600, EC 2.7.1.2). Catalysed by glucokinase: HWV07_12455.
  alpha-D-Glucose <=> Dextrin. Dextrin + H2O <=> D-Glucose + Dextrin (R01791, EC 3.2.1.3). Catalysed by glucoamylase: HWV07_03380.
  CMP <=> Cytidine. CMP + H2O <=> Cytidine + Orthophosphate (R00511, EC 3.1.3.5). Catalysed by 5'/3'-nucleotidase: surE.
  Cytidine <=> Uridine. Cytidine + H2O <=> Uridine + Ammonia (R01878, EC 3.5.4.5). Catalysed by cytidine deaminase: cdd (HWV07_00440).
  CMP <=> Cytidine. ATP + Cytidine <=> ADP + CMP (R00513, EC 2.7.1.48). Catalysed by uridine kinase: udk (HWV07_19595).
  CMP <=> Cytidine. UTP + Cytidine <=> UDP + CMP (R00516). Catalysed by uridine kinase: udk.
  CMP <=> Cytidine. GTP + Cytidine <=> GDP + CMP (R00517, EC 2.7.1.48). Catalysed by uridine kinase: udk.
  CMP <=> Cytidine. dATP + Cytidine <=> dADP + CMP (R01548). Catalysed by uridine kinase: udk.
  CMP <=> Cytidine. dGTP + Cytidine <=> dGDP + CMP (R02091). Catalysed by uridine kinase: udk.
  CMP <=> Cytidine. dCTP + Cytidine <=> dCDP + CMP (R02371). Catalysed by uridine kinase: udk.
  CMP <=> Cytidine. dUTP + Cytidine <=> dUDP + CMP (R02372). Catalysed by uridine kinase: udk.
  CDP <=> CMP. ATP + CMP <=> ADP + CDP (R00512, EC 2.7.4.25). Catalysed by CMP/dCMP kinase: HWV07_14980, HWV07_18625.
  dCTP <=> dUTP. dCTP + H2O <=> dUTP + Ammonia (R02325, EC 3.5.4.13). Catalysed by dCTP deaminase: HWV07_14580.
  dUDP <=> dUMP. ATP + dUMP <=> ADP + dUDP (R02098, EC 2.7.4.9). Catalysed by dTMP kinase: HWV07_17230.
  (S)-5-Amino-3-oxohexanoic acid <=> L-3-Aminobutyryl-CoA. (S)-5-Amino-3-oxohexanoic acid + Acetyl-CoA <=> L-3-Aminobutyryl-CoA + Acetoacetate (R10564, EC 2.3.1.247). Catalysed by 3-keto-5-aminohexanoate cleavage enzyme: HWV07_02080, HWV07_02130.
  L-Serine <=> L-Cysteine. L-Serine + Hydrogen sulfide <=> L-Cysteine + H2O (R00891, EC 4.2.1.22). Catalysed by cystathionine beta-synthase: HWV07_17740.
  L-Serine <=> 5,10-Methylenetetrahydromethanopterin. L-Serine + 5,6,7,8-Tetrahydromethanopterin <=> 5,10-Methylenetetrahydromethanopterin + Glycine + H2O (R09099, EC 2.1.2.1). Catalysed by glycine hydroxymethyltransferase: HWV07_19310.
  Uroporphyrinogen I <=> Coproporphyrinogen I. Uroporphyrinogen I <=> Coproporphyrinogen I + 4 CO2 (R04972, EC 4.1.1.37). Catalysed by uroporphyrinogen decarboxylase: hemE.
  Protoporphyrin <=> Magnesium protoporphyrin. ATP + Protoporphyrin + Magnesium cation + H2O <=> ADP + Orthophosphate + Magnesium protoporphyrin + 2 H+ (R03877, EC 6.6.1.1). Catalysed by magnesium chelatase subunit D: HWV07_12680.
  Heme <=> Heme O. Heme + H2O + trans,trans-Farnesyl diphosphate <=> Heme O + Diphosphate (R07411, EC 2.5.1.141). Catalysed by heme o synthase: HWV07_04950.
  Heme O <=> Heme A. Heme O + H2O + 2 Acceptor <=> Heme A + 2 Reduced acceptor (R07412, EC 1.17.99.9). Catalysed by heme a synthase: HWV07_17500.
  alpha-D-Ribose 1-phosphate <=> D-Ribose 5-phosphate (R01057, EC 5.4.2.2, 5.4.2.7). Catalysed by phosphomannomutase / phosphoglucomutase: glmM; phosphopentomutase: HWV07_00435.
  UMP <=> Uridine. UMP + H2O <=> Uridine + Orthophosphate (R00963, EC 3.1.3.5). Catalysed by 5'/3'-nucleotidase: surE.
  UMP <=> Uracil. UMP + Diphosphate <=> Uracil + 5-Phospho-alpha-D-ribose 1-diphosphate (R00966, EC 2.4.2.9). Catalysed by uracil phosphoribosyltransferase: upp (HWV07_08000).
  UMP <=> Uridine. UTP + Uridine <=> UDP + UMP (R00967). Catalysed by uridine kinase: udk.
  UMP <=> Uridine. GTP + Uridine <=> GDP + UMP (R00968, EC 2.7.1.48). Catalysed by uridine kinase: udk.
  UMP <=> Uridine. ITP + Uridine <=> IDP + UMP (R00970). Catalysed by uridine kinase: udk.
  UMP <=> Uridine. dGTP + Uridine <=> dGDP + UMP (R01880). Catalysed by uridine kinase: udk.
  UMP <=> Uridine. dTTP + Uridine <=> dTDP + UMP (R02097). Catalysed by uridine kinase: udk.
  UMP <=> Uridine. dCTP + Uridine <=> dCDP + UMP (R02327). Catalysed by uridine kinase: udk.
  UMP <=> Uridine. dUTP + Uridine <=> dUDP + UMP (R02332). Catalysed by uridine kinase: udk.
  Riboflavin <=> FMN. CTP + Riboflavin <=> CDP + FMN (R08574, EC 2.7.1.161). Catalysed by riboflavin kinase, archaea type: HWV07_07530.
  Thiamin diphosphate <=> Thiamin triphosphate. Thiamin diphosphate + ADP <=> Thiamin triphosphate + AMP (R11319, EC 2.7.4.3). Catalysed by adenylate kinase: HWV07_18600.
  Inositol 1-phosphate <=> myo-Inositol. Inositol 1-phosphate + H2O <=> myo-Inositol + Orthophosphate (R01185, EC 3.1.3.25). Catalysed by myo-inositol-1(or 4)-monophosphatase: HWV07_01940, HWV07_14485.
  alpha,alpha'-Trehalose 6-phosphate <=> alpha,alpha-Trehalose. alpha,alpha'-Trehalose 6-phosphate + H2O <=> alpha,alpha-Trehalose + Orthophosphate (R02778, EC 3.1.3.12). Catalysed by trehalose 6-phosphate phosphatase: otsB (HWV07_14245).
  D-Glucuronolactone <=> D-Glucarate. D-Glucuronolactone + NAD+ + 2 H2O <=> D-Glucarate + NADH + H+ (R02957, EC 1.2.1.3). Catalysed by aldehyde dehydrogenase (NAD+): HWV07_03985, HWV07_05745, HWV07_09850, HWV07_13590.
  Adenosyl cobyrinate hexaamide <=> Adenosyl cobinamide. Adenosyl cobyrinate hexaamide + (R)-1-Aminopropan-2-ol <=> Adenosyl cobinamide + H2O (R05226, EC 3.5.1.90). Catalysed by adenosylcobinamide hydrolase: HWV07_14455.
  Indole-3-acetaldehyde <=> Indole-3-acetate. Indole-3-acetaldehyde + NAD+ + H2O <=> Indole-3-acetate + NADH + H+ (R02678, EC 1.2.1.3). Catalysed by aldehyde dehydrogenase (NAD+): HWV07_03985, HWV07_05745, HWV07_09850, HWV07_13590.
  (Indol-3-yl)acetamide <=> Indole-3-acetate. (Indol-3-yl)acetamide + H2O <=> Indole-3-acetate + Ammonia (R03096, EC 3.5.1.4). Catalysed by amidase: HWV07_05480, HWV07_06185.
  3-Hydroxyanthranilate <=> Cinnavalininate. 2 3-Hydroxyanthranilate + 4 Oxygen <=> Cinnavalininate + 2 Superoxide + 2 Hydrogen peroxide + 2 H+ (R02670, EC 1.11.1.21, 1.11.1.6). Catalysed by catalase: HWV07_19545; catalase-peroxidase: katG.
  Nicotinate D-ribonucleotide <=> Nicotinate. Nicotinate D-ribonucleotide + Diphosphate + ADP + Orthophosphate <=> Nicotinate + 5-Phospho-alpha-D-ribose 1-diphosphate + ATP + H2O + H+ (R01724, EC 6.3.4.21). Catalysed by nicotinate phosphoribosyltransferase: HWV07_12505.
